Cardiolipin Biosynthesis CL(16:0/22:5(4Z,7Z,10Z,13Z,16Z)/20:5(5Z,8Z,11Z,14Z,17Z)/18:1(9Z)) (SMP0282280)

Organism: Mus musculus
Category: Metabolite Pathway / Metabolic

Summary:
Cardiolipin (CL) is an important component of the inner mitochondrial membrane where it constitutes about 20% of the total lipid composition. It is essential for the optimal function of numerous enzymes that are involved in mitochondrial energy metabolism (Wikipedia). Cardiolipin biosynthesis occurs mainly in the mitochondria, but there also exists an alternative synthesis route for CDP-diacylglycerol that takes place in the endoplasmic reticulum. This second route may supplement this pathway. All membrane-localized enzymes are coloured dark green in the image. First, dihydroxyacetone phosphate (or glycerone phosphate) from glycolysis is used by the cytosolic enzyme glycerol-3-phosphate dehydrogenase [NAD(+)] to synthesize sn-glycerol 3-phosphate. Second, the mitochondrial outer membrane enzyme glycerol-3-phosphate acyltransferase esterifies an acyl-group to the sn-1 position of sn-glycerol 3-phosphate to form 1-acyl-sn-glycerol 3-phosphate (lysophosphatidic acid or LPA). Third, the enzyme 1-acyl-sn-glycerol-3-phosphate acyltransferase converts LPA into phosphatidic acid (PA or 1,2-diacyl-sn-glycerol 3-phosphate) by esterifying an acyl-group to the sn-2 position of the glycerol backbone. PA is then transferred to the inner mitochondrial membrane to continue cardiolipin synthesis. Fourth, magnesium-dependent phosphatidate cytidylyltransferase catalyzes the conversion of PA into CDP-diacylglycerol. Fifth, CDP-diacylglycerol--glycerol-3-phosphate 3-phosphatidyltransferase synthesizes phosphatidylglycerophosphate (PGP). Sixth, phosphatidylglycerophosphatase and protein-tyrosine phosphatase dephosphorylates PGP to form phosphatidylglycerol (PG). Last, cardiolipin synthase catalyzes the synthesis of cardiolipin by transferring a phosphatidyl group from a second CDP-diacylglycerol to PG. It requires a divalent metal cation cofactor.

Reactions among these elements:
1. Dihydroxyacetone phosphate + NADH => Glycerol 3-phosphate + NAD; enzyme: Glycerol-3-phosphate dehydrogenase [NAD(+)], cytoplasmic (Gpd1)
2. LysoPA(16:0/0:0) + Osbondoyl-CoA => PA(16:0/22:5(4Z,7Z,10Z,13Z,16Z)) + Coenzyme A; enzyme: 1-Acyl-sn-glycerol-3-phosphate acyltransferase epsilon (Agpat5)
3. Cytidine triphosphate + PA(16:0/22:5(4Z,7Z,10Z,13Z,16Z)) => Pyrophosphate + CDP-DG(16:0/22:5(4Z,7Z,10Z,13Z,16Z)); enzyme: Phosphatidate cytidylyltransferase 2 (Cds2)
4. CDP-DG(16:0/22:5(4Z,7Z,10Z,13Z,16Z)) + Glycerol 3-phosphate => PGP(16:0/22:5(4Z,7Z,10Z,13Z,16Z)) + Cytidine monophosphate; enzyme: CDP-diacylglycerol--glycerol-3-phosphate 3-phosphatidyltransferase, mitochondrial (Pgs1)

Proteins:
Glycerol-3-phosphate dehydrogenase [NAD(+)], cytoplasmic (Gpd1, P13707); Glycerol-3-phosphate dehydrogenase [NAD(+)], cytoplasmic (Gpd1, Q5DTS5); 1-Acyl-sn-glycerol-3-phosphate acyltransferase epsilon (Agpat5, Q9D1E8); 1-acyl-sn-glycerol-3-phosphate acyltransferase epsilon (Agpat5, Q8CGN6); Phosphatidate cytidylyltransferase 2 (Cds2, Q99L43); Phosphatidate cytidylyltransferase 2 (Cds2, Q6NSU1); CDP-diacylglycerol--glycerol-3-phosphate 3-phosphatidyltransferase, mitochondrial (Pgs1, Q8BHF7); CDP-diacylglycerol--glycerol-3-phosphate 3-phosphatidyltransferase, mitochondrial (Pgs1, Q8R4R7); Phosphatidylglycerophosphatase and protein-tyrosine phosphatase 1 (Ptpmt1, Q66GT5); Phosphatidylglycerophosphatase and protein-tyrosine phosphatase 1 (Ptpmt1, Q9D622); Glycerol-3-phosphate acyltransferase; Cardiolipin synthase

Genes in the diagram:
Gpam, Crls1

Metabolites:
CDP-DG(16:0/22:5(4Z,7Z,10Z,13Z,16Z)); Coenzyme A; Cytidine monophosphate; Cytidine triphosphate; Dihydroxyacetone phosphate; Glycerol 3-phosphate; Hydrogen Ion; LysoPA(16:0/0:0); NAD; NADH; Osbondoyl-CoA; PA(16:0/22:5(4Z,7Z,10Z,13Z,16Z)); PG(16:0/16:0); PGP(16:0/22:5(4Z,7Z,10Z,13Z,16Z)); Phosphate; Pyrophosphate; Water

References:
PMID 3027100, PMID 3755721, PMID 3015943, PMID 1721057, PMID 16682971, PMID 16141072